The Consensus Genome-Scale Metabolic Model of Yeast (hongzhonglu/digital_cell_course): Phenylalanine, tyrosine and tryptophan biosynthesis
Organism: Saccharomyces cerevisiae S288C
19 reactions and 14 genes.

- D-erythrose 4-phosphate + H2O + phosphoenolpyruvate => 7-phospho-2-dehydro-3-deoxy-D-arabino-heptonic acid + phosphate in the mitochondrion. 2-deoxy-D-arabino-heptulosonate 7-phosphate synthetase (EC 2.5.1.54), encoded by ARO3 [YDR035W] or ARO4 [YBR249C].
- 7-phospho-2-dehydro-3-deoxy-D-arabino-heptonic acid => 3-dehydroquinate + phosphate in the cytoplasm. 3-dehydroquinate synthase (EC 1.1.1.25, 2.5.1.19, 2.7.1.71, 4.2.1.10, 4.2.3.4), encoded by ARO1 [YDR127W]. PMID 6355828.
- 3-dehydroquinate => 3-dehydroshikimate + H2O in the cytoplasm. 3-dehydroquinate dehydratase (EC 1.1.1.25, 2.5.1.19, 2.7.1.71, 4.2.1.10, 4.2.3.4), encoded by ARO1 [YDR127W].
- 3-dehydroshikimate + H+ + NADPH => NADP(+) + shikimate in the cytoplasm. shikimate dehydrogenase (EC 1.1.1.25, 2.5.1.19, 2.7.1.71, 4.2.1.10, 4.2.3.4), encoded by ARO1 [YDR127W]. PMID 6355828.
- NADP(+) + prephenate => 3-(4-hydroxyphenyl)pyruvate + CO2 + NADPH in the cytoplasm. prephenate dehydrogenase (NADP) (EC 1.3.1.13), encoded by TYR1 [YBR166C]. PMID 2697638.
- 3-(4-hydroxyphenyl)pyruvate + L-alanine <=> L-tyrosine + pyruvate in the cytoplasm. tyrosine transaminase (EC 2.6.1.57, 2.6.1.7), encoded by ARO9 [YHR137W]. PMID 9491082, 9491083.
- L-phenylalanine + pyruvate <=> keto-phenylpyruvate + L-alanine in the cytoplasm. phenylalanine transaminase (EC 2.6.1.58, 2.6.1.7), encoded by ARO9 [YHR137W]. PMID 9491082, 9491083. MetaNetX ID curated (PR #220) | KEGG ID curated (PR #220)
- 2-oxoglutarate + L-phenylalanine <=> keto-phenylpyruvate + L-glutamate in the cytoplasm. phenylalanine transaminase (EC 2.6.1.39, 2.6.1.57), encoded by ARO8 [YGL202W]. PMID 9491082, 9491083. MetaNetX ID curated (PR #220)
- keto-phenylpyruvate + L-tryptophan => indole-3-pyruvate + L-phenylalanine in the cytoplasm. tryptophan transaminase (EC 2.6.1.57, 2.6.1.7), encoded by ARO9 [YHR137W]. PMID 9491082, 9491083.
- ATP + shikimate => 3-phosphoshikimic acid + ADP + H+ in the cytoplasm. shikimate kinase (EC 1.1.1.25, 2.5.1.19, 2.7.1.71, 4.2.1.10, 4.2.3.4), encoded by ARO1 [YDR127W]. PMID 6355828.
- 3-phosphoshikimic acid + phosphoenolpyruvate => 5-O-(1-carboxyvinyl)-3-phosphoshikimic acid + phosphate in the cytoplasm. 3-phosphoshikimate 1-carboxyvinyltransferase (EC 1.1.1.25, 2.5.1.19, 2.7.1.71, 4.2.1.10, 4.2.3.4), encoded by ARO1 [YDR127W]. PMID 6355828.
- 5-O-(1-carboxyvinyl)-3-phosphoshikimic acid => chorismate + phosphate in the cytoplasm. chorismate synthase (EC 4.2.3.5), encoded by ARO2 [YGL148W]. PMID 8971708.
- chorismate + L-glutamine => anthranilate + H+ + L-glutamate + pyruvate in the cytoplasm. anthranilate synthase (EC 4.1.3.27), encoded by TRP2 [YER090W] and TRP3 [YKL211C]. PMID 8001582.
- anthranilate + PRPP => diphosphate + N-(5-phospho-beta-D-ribosyl)anthranilate in the cytoplasm. anthranilate phosphoribosyltransferase (EC 2.4.2.18), encoded by TRP4 [YDR354W].
- N-(5-phospho-beta-D-ribosyl)anthranilate => 1-(2-carboxyphenylamino)-1-deoxy-D-ribulose 5-phosphate in the cytoplasm. phosphoribosylanthranilate isomerase (EC 5.3.1.24), encoded by TRP1 [YDR007W]. PMID 348687.
- 1-(2-carboxyphenylamino)-1-deoxy-D-ribulose 5-phosphate + H+ => 1-C-(indol-3-yl)glycerol 3-phosphate + CO2 + H2O in the cytoplasm. indole-3-glycerol-phosphate synthase (EC 4.1.1.48, 4.1.3.27), encoded by TRP3 [YKL211C]. PMID 6323449.
- 1-C-(indol-3-yl)glycerol 3-phosphate + L-serine => glyceraldehyde 3-phosphate + H2O + L-tryptophan in the cytoplasm. tryptophan synthase (indoleglycerol phosphate) (EC 4.2.1.20), encoded by TRP5 [YGL026C]. PMID 6342605.
- chorismate => prephenate in the cytoplasm. chorismate mutase (EC 5.4.99.5), encoded by ARO7 [YPR060C]. PMID 3027508.
- H+ + prephenate => CO2 + H2O + keto-phenylpyruvate in the cytoplasm. prephenate dehydratase (EC 4.2.1.51), encoded by PHA2 [YNL316C]. PMID 7502583. MetaNetX ID curated (PR #220)